Bacillus_SEED_model (Waschina/gapseqEval): beta-Alanine metabolism
Organism: an organism or community that the file does not name
6 reactions and 11 genes.
The model file names no subsystems; reactions are grouped by the subsystem or pathway that their identifiers have in BiGG, VMH, KEGG or MetaCyc, so a group may be only a fragment of its pathway.

reaction | equation | compartment | EC | gene rule | PMID
rxn00658_c0: N-Acetyl-beta-alanine amidohydrolase | H2O + N-Acetyl-beta-alanine ⇌ Acetate + beta-Alanine | cytosol_0 | 3.5.1.21 | 6666666.524380.peg.3750 | -
rxn00653_c0: 3 aminopropanal NAD plus oxidoreductase | NADH + 2 H+ + beta-Alanine ⇌ H2O + NAD + 3-Aminopropanal | cytosol_0 | 1.2.1.-, 1.2.1.19, 1.2.1.3 | 6666666.524380.peg.2087 or 6666666.524380.peg.4070 or 6666666.524380.peg.788 or 6666666.524380.peg.4162 or 6666666.524380.peg.4271 | -
rxn01791_c0: Pantoate beta alanine ligase AMP forming | ATP + beta-Alanine + Pantoate → PPi + AMP + 2 H+ + PAN | cytosol_0 | 6.3.2.1 | 6666666.524380.peg.2418 | -
rxn02181_c0: 3-Hydroxypropionyl-CoA hydro-lyase | 3-Hydroxypropanoyl-CoA ⇌ H2O + Acrylyl-CoA | cytosol_0 | 4.2.1.116, 4.2.1.17 | 6666666.524380.peg.3068 | -
rxn02182_c0: beta alanyl CoA ammonia lyase acryloyl CoA forming | beta-Alanyl-CoA ⇌ NH3 + Acrylyl-CoA | cytosol_0 | 4.3.1.6 | 6666666.524380.peg.3164 | -
rxn00346_c0: L aspartate 1 carboxy lyase beta alanine forming | L-Aspartate + H+ → CO2 + beta-Alanine | cytosol_0 | 4.1.1.11, 4.1.1.15 | 6666666.524380.peg.2417 or 6666666.524380.peg.1580 | -

Genes: 6666666.524380.peg.3750, 6666666.524380.peg.3068, 6666666.524380.peg.3164, 6666666.524380.peg.2417, 6666666.524380.peg.1580, 6666666.524380.peg.2087, 6666666.524380.peg.4070, 6666666.524380.peg.788, 6666666.524380.peg.4162, 6666666.524380.peg.4271, 6666666.524380.peg.2418